Vitamin B6 metabolism in Porphyromonas gingivalis (strain ATCC 33277 / DSM 20709 / JCM 12257)
Subsystem of Path2Models BMID000000141833, a genome-scale metabolic model of Porphyromonas gingivalis (strain ATCC 33277 / DSM 20709 / JCM 12257). It holds 14 reactions and 10 genes.
The model assigns no subsystems; reactions are grouped by the KEGG pathway of their KEGG reaction, so a group may be only a fragment of its pathway. Arrows are two-way because the pipeline did not curate directions.

reaction | equation | compartment | EC | gene rule | PMID
MNXR4532_i: Pyridoxamine-5'-phosphate:oxygen oxidoreductase (deaminating) | H2O + pyridoxamine 5'-phosphate(1-) + dioxygen ⇌ NH4(+) + pyridoxal 5'-phosphate + hydrogen peroxide | intracellular | 1.4.3.5 | pdxH or MetaCyc_GC9J_418_MONOMER | -
MNXR14875_i: Pyridoxamine:oxygen oxidoreductase (deaminating) | H2O + dioxygen + pyridoxaminium(1+) ⇌ NH4(+) + hydrogen peroxide + pyridoxal | intracellular | 1.4.3.5 | pdxH | -
MNXR4540_i: Pyridoxine:oxygen oxidoreductase (deaminating) | dioxygen + pyridoxine ⇌ hydrogen peroxide + pyridoxal | intracellular | 1.1.3.12, 1.4.3.5 | pdxH | -
MNXR6914_i: Pyridoxine:NADP+ 4-oxidoreductase | H(+) + pyridoxal + NADPH ⇌ pyridoxine + NADP(+) | intracellular | 1.1.1.65 | pdxH | -
MNXR4539_i: ATP:pyridoxine 5'-phosphotransferase | H(+) + pyridoxine 5'-phosphate(2-) + ADP ⇌ ATP + pyridoxine | intracellular | 2.7.1.-, 2.7.1.35 | - | -
MNXR4538_i: ATP:pyridoxal 5'-phosphotransferase | H(+) + pyridoxal 5'-phosphate + ADP ⇌ ATP + pyridoxal | intracellular | 2.7.1.35 | - | -
MNXR4138_i: Pyridoxine 5-phosphate:oxygen oxidoreductase | dioxygen + pyridoxine 5'-phosphate(2-) ⇌ pyridoxal 5'-phosphate + hydrogen peroxide | intracellular | 1.4.3.5 | pdxH or MetaCyc_GC9J_418_MONOMER | -
MNXR8716_i: pyridoxine 5'-phosphate synthase | H(+) + 2 H2O + pyridoxine 5'-phosphate(2-) + phosphate ⇌ 3-ammonio-2-oxopropyl phosphate(1-) + 1-deoxy-D-xylulose 5-phosphate(2-) | intracellular | 2.6.99.2 | pdxJ or MetaCyc_GC9J_694_MONOMER | -
MNXR60406_i: R07406 | 2 H(+) + (2S)-2-amino-3-oxo-4-(phosphonatooxy)butanoate ⇌ 3-ammonio-2-oxopropyl phosphate(1-) + CO(2) | intracellular | 1.1.1.262 | - | -
MNXR4534_i: ATP:pyridoxal 5'-phosphotransferase | H(+) + pyridoxamine 5'-phosphate(1-) + ADP ⇌ ATP + pyridoxaminium(1+) | intracellular | 2.7.1.35 | - | -
MNXR56517_i: NAD-dependent threonine 4-phosphate dehydrogenase | 2 H(+) + NADH(2-) + (2S)-2-amino-3-oxo-4-(phosphonatooxy)butanoate ⇌ 4-(phosphonooxy)-L-threonine + NAD(+) | intracellular | 1.1.1.262 | pdxA | -
MNXR4160_i: 4-phospho-D-erythronate:NAD+ 2-oxidoreductase | H(+) + NADH(2-) + (R)-3-hydroxy-2-oxo-4-(phosphonatoooxy)butanoate ⇌ 4-O-phosphonato-D-erythronate(3-) + NAD(+) | intracellular | 1.1.1.290 | pdxB or MetaCyc_GC9J_1397_MONOMER | -
MNXR1822_i: D-erythrose 4-phosphate:NAD+ oxidoreductase | H2O + D-erythrose 4-phosphate(2-) + NAD(+) ⇌ 2 H(+) + NADH(2-) + 4-O-phosphonato-D-erythronate(3-) | intracellular | 1.2.1.72 | MetaCyc_GC9J_180_MONOMER | -
MNXR32039_i: O-Phospho-4-hydroxy-L-threonine:2-oxoglutarate aminotransferase | 2-oxoglutarate + 4-(phosphonooxy)-L-threonine ⇌ (R)-3-hydroxy-2-oxo-4-(phosphonatoooxy)butanoate + L-glutamate | intracellular | 2.6.1.52 | serC or MetaCyc_GC9J_635_MONOMER | -